One subsystem of AGORA2 Enterococcus faecium E2560, a genome-scale metabolic model of Enterococcus faecium E2560, version 2.01: 11 reactions and 17 genes.

1. S-adenosylhomocysteine nucleosidase reversible, EC 3.2.2.9
   S-Adenosyl-L-homocysteine + H2O <=> Adenine + S-Ribosyl-L-homocysteine  (cytosol)
   Genes: OM7_RS15035 and OM7_RS15035

2. S-ribosylhomocysteine cleavage enzyme, EC 4.4.1.21
   S-Ribosyl-L-homocysteine => 4,5-dihydroxy-2,3-pentanedione + L-homocysteine  (cytosol)
   Genes: OM7_RS14690

3. Cystathionine Beta-Synthase, EC 4.2.1.22
   L-homocysteine + L-serine => L-cystathionine + H2O  (cytosol)
   Genes: 1138933.3.1570_8.peg or 1138933.3.865_5.peg

4. 5 methyltetrahydropteroyltriglutamate homocysteine S methyltransferase, EC 2.1.1.14
   5 Methyltetrahydropteroyltri L glutamate + L-homocysteine => L-methionine + Tetrahydropteroyltri L glutamate  (cytosol)
   Genes: 1138933.3.1812_20.peg or 1138933.3.571_20.peg

5. Methionine Adenosyltransferase, EC 2.5.1.6
   ATP + H2O + L-methionine => S-Adenosyl-L-methionine + phosphate + Diphosphate  (cytosol)
   Genes: OM7_RS20710

6. L-methionine-S-oxide reductase, reversible, EC 1.8.4.13, 1.8.4.14
   L-Methionine Sulfoxide + Reduced thioredoxin <=> H2O + L-methionine + Oxidized thioredoxin  (cytosol)
   Genes: OM7_RS13980 or OM7_RS11855 or OM7_RS12915

7. cysteine synthase (Thiosulfate), EC 2.5.1.47
   O-Acetyl-L-serine + Reduced thioredoxin + thiosulfate(2-) <=> Acetate + L-cysteine + H+ + Sulfite + Oxidized thioredoxin  (cytosol)
   Genes: OM7_RS10910

8. Cysteine Desulfhydrase, EC 4.4.1.1
   L-cysteine + H2O => Hydrogen sulfide + Ammonium + Pyruvate  (cytosol)
   Genes: OM7_RS17380

9. cysteine synthase, EC 2.5.1.47
   O-Acetyl-L-serine + Hydrogen sulfide => Acetate + L-cysteine + H+  (cytosol)
   Genes: 1138933.3.1570_8.peg or 1138933.3.865_5.peg

10. Serine acetyltransferase (EC 2.3.1.30)
   Acetyl-CoA + L-serine => O-Acetyl-L-serine + CoA  (cytosol)
   Genes: 1138933.3.1577_3.peg or 1138933.3.2544_2.peg or 1138933.3.2564_1.peg

11. L-Serine Ammonia-Lyase Ec:4.3.1.17
   L-serine => Ammonium + Pyruvate  (cytosol)
   Genes: OM7_RS18280 and OM7_RS18275

Subsystem: Methionine and cysteine metabolism